One subsystem of filtered-Reactions.tbl (DriesClose/Validation-PaRMMoSaHN), a genome-scale metabolic model of an organism or community that the file does not name: 19 reactions and 13 genes.

reaction | equation | compartment | EC | gene rule | PMID
(S)-malate:NAD+ oxidoreductase (decarboxylating) | NAD + L-Malate -> CO2 + Pyruvate + NADH | cytosol | 1.1.1.38 | BCPNCO_08235 or BCPNCO_08270 | -
oxaloacetate carboxy-lyase (pyruvate-forming) | H+ + Oxaloacetate -> CO2 + Pyruvate | cytosol | 1.1.1.38 | BCPNCO_13535 or BCPNCO_08235 or BCPNCO_08270 | -
2-phospho-D-glycerate hydro-lyase (phosphoenolpyruvate-forming) | 2-Phospho-D-glycerate <-> H2O + Phosphoenolpyruvate | cytosol | 4.2.1.11 | BCPNCO_03815 | -
D-Fructose-1,6-bisphosphate 1-phosphohydrolase | H2O + D-fructose-1,6-bisphosphate -> Phosphate + D-fructose-6-phosphate | cytosol | 3.1.3.11 | BCPNCO_05745 | -
D-glucose-6-phosphate aldose-ketose-isomerase | D-glucose-6-phosphate <-> D-fructose-6-phosphate | cytosol | 5.3.1.9 | BCPNCO_13750 | -
beta-D-Glucose 6-phosphate ketol-isomerase | beta-D-Glucose 6-phosphate <-> D-fructose-6-phosphate | cytosol | 5.3.1.9 | BCPNCO_13750 | -
D-fructose-1,6-bisphosphate D-glyceraldehyde-3-phosphate-lyase (glycerone-phosphate-forming) | D-fructose-1,6-bisphosphate <-> Glycerone-phosphate + Glyceraldehyde3-phosphate | cytosol | 4.1.2.13, 4.1.2.7 | BCPNCO_04390 or BCPNCO_19440 | -
D-glyceraldehyde-3-phosphate aldose-ketose-isomerase | Glyceraldehyde3-phosphate <-> Glycerone-phosphate | cytosol | 5.3.1.1 | BCPNCO_03805 | -
Sedoheptulose 1,7-bisphosphate D-glyceraldehyde-3-phosphate-lyase | Sedoheptulose 1,7-bisphosphate <-> Glycerone-phosphate + D-Erythrose4-phosphate | cytosol | 4.1.2.13, 4.1.2.7 | BCPNCO_04390 or BCPNCO_19440 | -
D-Fructose 1-phosphate D-glyceraldehyde-3-phosphate-lyase | D-fructose-1-phosphate <-> Glycerone-phosphate + D-Glyceraldehyde | cytosol | 4.1.2.13, 4.1.2.7 | BCPNCO_04390 or BCPNCO_19440 | -
beta-D-fructose-1,6-bisphosphate D-glyceraldehyde-3-phosphate-lyase (glycerone-phosphate-forming) | 1,6-di-O-phosphonato-beta-D-fructofuranose <-> Glycerone-phosphate + Glyceraldehyde3-phosphate | cytosol | 4.1.2.13, 4.1.2.7 | BCPNCO_04390 or BCPNCO_19440 | -
D-Glyceraldehyde-3-phosphate:NAD+ oxidoreductase(phosphorylating) | Phosphate + NAD + Glyceraldehyde3-phosphate <-> H+ + NADH + 1,3-Bisphospho-D-glycerate | cytosol | 1.2.1.12 | BCPNCO_03795 | -
ATP:3-phospho-D-glycerate 1-phosphotransferase | ATP + 3-Phosphoglycerate <-> ADP + 1,3-Bisphospho-D-glycerate | cytosol | 2.7.2.3 | BCPNCO_03800 | -
2-Phospho-D-glycerate 2,3-phosphomutase | 2-Phospho-D-glycerate <-> 3-Phosphoglycerate | cytosol | 5.4.2.12 | BCPNCO_03810 or BCPNCO_14045 | -
alpha-D-Glucose 6-phosphate ketol-isomerase | D-glucose-6-phosphate <-> beta-D-Glucose 6-phosphate | cytosol | 5.3.1.9 | BCPNCO_13750 | -
3-Phospho-D-erythronate hydro-lyase | 3-Phospho-D-erythronate <-> H2O + Phosphoenol-4-deoxy-3-tetrulosonate | cytosol | 4.2.1.11 | BCPNCO_03815 | -
alpha-D-Glucose 6-phosphate ketol-isomerase | 6-O-phosphonato-alpha-D-glucopyranose <-> 6-O-phosphonato-beta-D-fructofuranose | cytosol | 5.3.1.9 | BCPNCO_13750 | -
beta-D-Fructose 1,6-bisphosphate 1-phosphohydrolase | H2O + 1,6-di-O-phosphonato-beta-D-fructofuranose -> Phosphate + 6-O-phosphonato-beta-D-fructofuranose | cytosol | 3.1.3.11 | BCPNCO_05745 | -
Fructose-bisphosphatase | H2O + 1,6-di-O-phosphonato-beta-D-fructofuranose -> Phosphate + D-fructose-6-phosphate | cytosol | 3.1.3.11 | BCPNCO_05745 | -

Subsystem: gluconeogenesis I